A KEGG organism pathway
Organism: Acinetobacter baumannii AB5075-UW (Prokaryotes > Bacteria > other Gammaproteobacteria > Acinetobacter)
Derived from the reference map by orthology, which does not show that the pathway is active here.

[Reaction sequence 1]
(1) UDP => dUDP. dUDP + Thioredoxin disulfide + H2O <=> Thioredoxin + UDP (R02018, EC 1.17.4.1). Catalysed by ribonucleoside-diphosphate reductase alpha chain: nrdA (ABUW_3183); ribonucleoside-diphosphate reductase beta chain: nrdB (ABUW_3185).
(2) dUDP <=> dUTP. ATP + dUDP <=> ADP + dUTP (R02331, EC 2.7.4.6). Catalysed by nucleoside-diphosphate kinase: ndk (ABUW_3381).
(3) dUTP => dUMP. dUTP + H2O <=> dUMP + Diphosphate (R02100, EC 3.6.1.23). Catalysed by dUTP diphosphatase: dut (ABUW_3042).
(4) dUMP => dTMP. dUMP + 5,10-Methylenetetrahydrofolate <=> Dihydrofolate + dTMP (R02101, EC 2.1.1.45). Catalysed by thymidylate synthase: thyA (ABUW_3420).
(5) dTMP => dTDP. ATP + dTMP <=> ADP + dTDP (R02094, EC 2.7.4.9). Catalysed by dTMP kinase: tmk (ABUW_1024).
(6) dTDP <=> dTTP. ATP + dTDP <=> ADP + dTTP (R02093, EC 2.7.4.6). Catalysed by nucleoside-diphosphate kinase: ndk.

[Reaction sequence 2]
(1) UMP <=> UDP. ATP + UMP <=> ADP + UDP (R00158, EC 2.7.4.22). Catalysed by uridylate kinase: pyrH (ABUW_1735).
(2) UDP <=> UTP. ATP + UDP <=> ADP + UTP (R00156, EC 2.7.4.6). Catalysed by nucleoside-diphosphate kinase: ndk.
(3) UTP => CTP. ATP + UTP + Ammonia <=> ADP + Orthophosphate + CTP (R00571, EC 6.3.4.2). Catalysed by CTP synthase: pyrG (ABUW_1825). Alternatively: ATP + UTP + L-Glutamine + H2O <=> ADP + Orthophosphate + CTP + L-Glutamate (R00573, EC 6.3.4.2). Catalysed by CTP synthase: pyrG.
(4) CTP <=> CDP. ATP + CDP <=> ADP + CTP (R00570, EC 2.7.4.6). Catalysed by nucleoside-diphosphate kinase: ndk.

[Reaction sequence 3]
(1) ADP => dADP. dADP + Thioredoxin disulfide + H2O <=> Thioredoxin + ADP (R02017, EC 1.17.4.1). Catalysed by ribonucleoside-diphosphate reductase alpha chain: nrdA; ribonucleoside-diphosphate reductase beta chain: nrdB.
(2) dADP => dATP. ATP + dADP <=> ADP + dATP (R01137, EC 2.7.4.6). Catalysed by nucleoside-diphosphate kinase: ndk.
(3) New starting compound: GDP => dGDP. dGDP + Thioredoxin disulfide + H2O <=> GDP + Thioredoxin (R02019, EC 1.17.4.1). Catalysed by ribonucleoside-diphosphate reductase alpha chain: nrdA; ribonucleoside-diphosphate reductase beta chain: nrdB.
(4) dGDP => dGTP. ATP + dGDP <=> ADP + dGTP (R01857, EC 2.7.4.6). Catalysed by nucleoside-diphosphate kinase: ndk.
(5) New starting compound: CDP => dCDP. dCDP + Thioredoxin disulfide + H2O <=> Thioredoxin + CDP (R02024, EC 1.17.4.1). Catalysed by ribonucleoside-diphosphate reductase alpha chain: nrdA; ribonucleoside-diphosphate reductase beta chain: nrdB.
(6) dCDP <=> dCTP. ATP + dCDP <=> ADP + dCTP (R02326, EC 2.7.4.6). Catalysed by nucleoside-diphosphate kinase: ndk.
(7) New starting compound: UDP => dUDP. Reaction R02018 (nrdA, nrdB), as in step 1 of reaction sequence 1.
(8) dUDP <=> dUTP. Reaction R02331 (ndk), as in step 2 of reaction sequence 1.

[Reaction sequence 4]
(1) L-Glutamine => Carbamoyl phosphate. 2 ATP + L-Glutamine + HCO3- + H2O <=> 2 ADP + Orthophosphate + L-Glutamate + Carbamoyl phosphate (R00575, EC 6.3.5.5). Catalysed by carbamoyl-phosphate synthase large subunit: carB (ABUW_0893); carbamoyl-phosphate synthase small subunit: carA (ABUW_0894).
(2) Carbamoyl phosphate => N-Carbamoyl-L-aspartate. Carbamoyl phosphate + L-Aspartate <=> Orthophosphate + N-Carbamoyl-L-aspartate (R01397, EC 2.1.3.2). Catalysed by aspartate carbamoyltransferase catalytic subunit: pyrB (ABUW_2732).
(3) N-Carbamoyl-L-aspartate <=> (S)-Dihydroorotate. (S)-Dihydroorotate + H2O <=> N-Carbamoyl-L-aspartate (R01993, EC 3.5.2.3). Catalysed by dihydroorotase: pyrX (ABUW_2731), pyrC (ABUW_2825).
(4) (S)-Dihydroorotate <=> Orotate. (S)-Dihydroorotate + Quinone <=> Orotate + Hydroquinone (R01868, EC 1.3.5.2). Catalysed by dihydroorotate dehydrogenase: pyrD (ABUW_1444).
(5) Orotate + 5-Phospho-alpha-D-ribose 1-diphosphate <=> Orotidine 5'-phosphate. Orotidine 5'-phosphate + Diphosphate <=> Orotate + 5-Phospho-alpha-D-ribose 1-diphosphate (R01870, EC 2.4.2.10). Catalysed by orotate phosphoribosyltransferase: pyrE (ABUW_0142).
(6) Orotidine 5'-phosphate => UMP. Orotidine 5'-phosphate <=> UMP + CO2 (R00965, EC 4.1.1.23). Catalysed by orotidine-5'-phosphate decarboxylase: pyrF (ABUW_2239).

[Further reactions]
- Uracil => (Z)-3-Ureidoacrylate peracid. Uracil + Reduced FMN + Oxygen <=> (Z)-3-Ureidoacrylate peracid + FMN (R09936, EC 1.14.99.46). Catalysed by flavin reductase: ABUW_3196.
- 3-Oxopropanoate => 3-Hydroxypropanoate. 3-Hydroxypropanoate + NADP+ <=> 3-Oxopropanoate + NADPH + H+ (R09289, EC 1.1.1.-). Catalysed by 3-hydroxy acid dehydrogenase / malonic semialdehyde reductase: ABUW_1038.
- Uracil => UMP. UMP + Diphosphate <=> Uracil + 5-Phospho-alpha-D-ribose 1-diphosphate (R00966, EC 2.4.2.9). Catalysed by uracil phosphoribosyltransferase: upp (ABUW_3164).
- UMP => Uridine. UMP + H2O <=> Uridine + Orthophosphate (R00963, EC 3.1.3.5). Catalysed by 5'-nucleotidase: ABUW_2073; 5'/3'-nucleotidase: surE (ABUW_1130).
- Uridine <=> Uracil. Uridine + Orthophosphate <=> Uracil + alpha-D-Ribose 1-phosphate (R01876, EC 2.4.2.2). Catalysed by purine/pyrimidine-nucleoside phosphorylase: ABUW_3555.
- dUMP => dUDP. ATP + dUMP <=> ADP + dUDP (R02098, EC 2.7.4.9). Catalysed by dTMP kinase: tmk.
- dUMP => Deoxyuridine. dUMP + H2O <=> Deoxyuridine + Orthophosphate (R02102, EC 3.1.3.5). Catalysed by 5'-nucleotidase: ABUW_2073; 5'/3'-nucleotidase: surE.
- dTMP => Thymidine. dTMP + H2O <=> Thymidine + Orthophosphate (R01569, EC 3.1.3.5). Catalysed by 5'-nucleotidase: ABUW_2073; 5'/3'-nucleotidase: surE.
- Thymidine <=> Thymine + 2-Deoxy-D-ribose 1-phosphate. Thymidine + Orthophosphate <=> Thymine + 2-Deoxy-D-ribose 1-phosphate (R01570, EC 2.4.2.2). Catalysed by purine/pyrimidine-nucleoside phosphorylase: ABUW_3555.
- dTTP => dTMP. dTTP + H2O <=> dTMP + Diphosphate (R11323, EC 3.6.1.9, 3.6.1.-). Catalysed by nucleoside triphosphate diphosphatase: ABUW_3300; nucleoside triphosphate pyrophosphatase: maf1 (ABUW_0718).
- UTP => UMP. UTP + H2O <=> UMP + Diphosphate (R00662, EC 3.6.1.9, 3.6.1.-). Catalysed by nucleoside triphosphate diphosphatase: ABUW_3300; nucleoside triphosphate pyrophosphatase: maf1.
- CTP => CMP. CTP + H2O <=> CMP + Diphosphate (R00515, EC 3.6.1.9, 3.6.1.-). Catalysed by nucleoside triphosphate diphosphatase: ABUW_3300; nucleoside triphosphate pyrophosphatase: maf1.
- Cytosine <=> Cytidine. Cytidine + Orthophosphate <=> Cytosine + alpha-D-Ribose 1-phosphate (R02296, EC 2.4.2.2). Catalysed by purine/pyrimidine-nucleoside phosphorylase: ABUW_3555.
- CMP => Cytidine. CMP + H2O <=> Cytidine + Orthophosphate (R00511, EC 3.1.3.5). Catalysed by 5'-nucleotidase: ABUW_2073; 5'/3'-nucleotidase: surE.
- CMP <=> CDP. ATP + CMP <=> ADP + CDP (R00512, EC 2.7.4.25). Catalysed by CMP/dCMP kinase: cmk (ABUW_2243).
- dCMP => Deoxycytidine. dCMP + H2O <=> Deoxycytidine + Orthophosphate (R01664, EC 3.1.3.5). Catalysed by 5'-nucleotidase: ABUW_2073; 5'/3'-nucleotidase: surE.
- dCMP <=> dCDP. ATP + dCMP <=> ADP + dCDP (R01665, EC 2.7.4.25). Catalysed by CMP/dCMP kinase: cmk.
- 2'-Deoxy-5-hydroxymethylcytidine-5'-diphosphate => 2'-Deoxy-5-hydroxymethylcytidine-5'-triphosphate. 2'-Deoxy-5-hydroxymethylcytidine-5'-diphosphate + ATP <=> 2'-Deoxy-5-hydroxymethylcytidine-5'-triphosphate + ADP (R00139, EC 2.7.4.6). Catalysed by nucleoside-diphosphate kinase: ndk.
- dCTP => dUTP. dCTP + H2O <=> dUTP + Ammonia (R02325, EC 3.5.4.13). Catalysed by dCTP deaminase: dcd (ABUW_3142).
- 3'-UMP => Uridine. 3'-UMP + H2O <=> Uridine + Orthophosphate (R01877, EC 3.1.3.6). Catalysed by 5'/3'-nucleotidase: surE.
- 3'-CMP => Cytidine. 3'-CMP + H2O <=> Cytidine + Orthophosphate (R02370, EC 3.1.3.6). Catalysed by 5'/3'-nucleotidase: surE.

This pathway is Pyrimidine metabolism - Acinetobacter baumannii AB5075-UW.
KEGG pathway aban00240
Class: Metabolism > Nucleotide metabolism

[Modules complete in this genome]
- Pyrimidine ribonucleotide biosynthesis, UMP => UDP/UTP,CDP/CTP (M00052)
- Deoxyribonucleotide biosynthesis, ADP/GDP/CDP/UDP => dATP/dGTP/dCTP/dUTP (M00053)
- Pyrimidine deoxyribonucleotide biosynthesis, UDP => dTTP (M00938)
